Reactions with no subsystem in an organism or community that the file does not name (part 421 of 494)
Subsystem of ME_matrix_GlcAer_WT (opencobra/cobratoolbox), a genome-scale metabolic model of an organism or community that the file does not name. It holds 61636 reactions.

- 13 GTP C10H12N5O14P3 + 26 H2O + tl_term_b1395_13_rib_cplx -> 13 EF-G.GDP + 13 EF-Tu.GDP + 13 RF1_mono_inact + 13 RF3_mono.GDP_inact + 13 Rrf_mono_inact + 13 b1395 [aa] + b1395_mRNA_2 + 13 GDP C10H12N5O11P2 + 39 H+ + 39 Phosphate + 13 rib_70 + 13 serT_tRNA. tl_term_b1395_13_rib2, no gene assigned.
- b1395_mRNA_2 -> b1395_mRNA_1 + b1395_min_slack + b1395_max_slack. b1395_CONV2, no gene assigned.
- 13 RF2_mono + 13 RF3_mono.GDP + 13 Rrf_mono + rib_70_elo2_b1395_13_cplx <-> tl_term_b1395_13_rib_cplx2. tl_term_b1395_13_rib_RF2_1, no gene assigned.
- 13 GTP C10H12N5O14P3 + 26 H2O + tl_term_b1395_13_rib_cplx2 -> 13 EF-G.GDP + 13 EF-Tu.GDP + 13 RF2_mono_inact + 13 RF3_mono.GDP_inact + 13 Rrf_mono_inact + 13 b1395 [aa] + b1395_mRNA_2 + 13 GDP C10H12N5O11P2 + 39 H+ + 39 Phosphate + 13 rib_70 + 13 serT_tRNA. tl_term_b1395_13_rib_RF2_2, no gene assigned.
- RF1_mono + RF3_mono.GDP + Rrf_mono + rib_70_elo2_b1395_1_cplx <-> tl_term_b1395_1_rib_cplx. tl_term_b1395_1_rib1, no gene assigned.
- GTP C10H12N5O14P3 + 2 H2O + tl_term_b1395_1_rib_cplx -> EF-G.GDP + EF-Tu.GDP + RF1_mono_inact + RF3_mono.GDP_inact + Rrf_mono_inact + b1395 [aa] + b1395_mRNA_2 + GDP C10H12N5O11P2 + 3 H+ + 3 Phosphate + rib_70 + serT_tRNA. tl_term_b1395_1_rib2, no gene assigned.
- RF2_mono + RF3_mono.GDP + Rrf_mono + rib_70_elo2_b1395_1_cplx <-> tl_term_b1395_1_rib_cplx2. tl_term_b1395_1_rib_RF2_1, no gene assigned.
- GTP C10H12N5O14P3 + 2 H2O + tl_term_b1395_1_rib_cplx2 -> EF-G.GDP + EF-Tu.GDP + RF2_mono_inact + RF3_mono.GDP_inact + Rrf_mono_inact + b1395 [aa] + b1395_mRNA_2 + GDP C10H12N5O11P2 + 3 H+ + 3 Phosphate + rib_70 + serT_tRNA. tl_term_b1395_1_rib_RF2_2, no gene assigned.
- 27 RF1_mono + 27 RF3_mono.GDP + 27 Rrf_mono + rib_70_elo2_b1395_27_cplx <-> tl_term_b1395_27_rib_cplx. tl_term_b1395_27_rib1, no gene assigned.
- 27 GTP C10H12N5O14P3 + 54 H2O + tl_term_b1395_27_rib_cplx -> 27 EF-G.GDP + 27 EF-Tu.GDP + 27 RF1_mono_inact + 27 RF3_mono.GDP_inact + 27 Rrf_mono_inact + 27 b1395 [aa] + b1395_mRNA_2 + 27 GDP C10H12N5O11P2 + 81 H+ + 81 Phosphate + 27 rib_70 + 27 serT_tRNA. tl_term_b1395_27_rib2, no gene assigned.
- 27 RF2_mono + 27 RF3_mono.GDP + 27 Rrf_mono + rib_70_elo2_b1395_27_cplx <-> tl_term_b1395_27_rib_cplx2. tl_term_b1395_27_rib_RF2_1, no gene assigned.
- 27 GTP C10H12N5O14P3 + 54 H2O + tl_term_b1395_27_rib_cplx2 -> 27 EF-G.GDP + 27 EF-Tu.GDP + 27 RF2_mono_inact + 27 RF3_mono.GDP_inact + 27 Rrf_mono_inact + 27 b1395 [aa] + b1395_mRNA_2 + 27 GDP C10H12N5O11P2 + 81 H+ + 81 Phosphate + 27 rib_70 + 27 serT_tRNA. tl_term_b1395_27_rib_RF2_2, no gene assigned.
- RF1_mono + RF3_mono.GDP + Rrf_mono + rib_70_elo2_b1396_1_cplx <-> tl_term_b1396_1_rib_cplx. tl_term_b1396_1_rib1, no gene assigned.
- GTP C10H12N5O14P3 + 2 H2O + tl_term_b1396_1_rib_cplx -> EF-G.GDP + EF-Tu.GDP + RF1_mono_inact + RF3_mono.GDP_inact + Rrf_mono_inact + ala2_tRNA + b1396 [aa] + b1396_mRNA_2 + GDP C10H12N5O11P2 + 3 H+ + 3 Phosphate + rib_70. tl_term_b1396_1_rib2, no gene assigned.
- b1396_mRNA_2 -> b1396_mRNA_1 + b1396_min_slack + b1396_max_slack. b1396_CONV2, no gene assigned.
- 4 RF1_mono + 4 RF3_mono.GDP + 4 Rrf_mono + rib_70_elo2_b1396_4_cplx <-> tl_term_b1396_4_rib_cplx. tl_term_b1396_4_rib1, no gene assigned.
- 4 GTP C10H12N5O14P3 + 8 H2O + tl_term_b1396_4_rib_cplx -> 4 EF-G.GDP + 4 EF-Tu.GDP + 4 RF1_mono_inact + 4 RF3_mono.GDP_inact + 4 Rrf_mono_inact + 4 ala2_tRNA + 4 b1396 [aa] + b1396_mRNA_2 + 4 GDP C10H12N5O11P2 + 12 H+ + 12 Phosphate + 4 rib_70. tl_term_b1396_4_rib2, no gene assigned.
- 8 RF1_mono + 8 RF3_mono.GDP + 8 Rrf_mono + rib_70_elo2_b1396_8_cplx <-> tl_term_b1396_8_rib_cplx. tl_term_b1396_8_rib1, no gene assigned.
- 8 GTP C10H12N5O14P3 + 16 H2O + tl_term_b1396_8_rib_cplx -> 8 EF-G.GDP + 8 EF-Tu.GDP + 8 RF1_mono_inact + 8 RF3_mono.GDP_inact + 8 Rrf_mono_inact + 8 ala2_tRNA + 8 b1396 [aa] + b1396_mRNA_2 + 8 GDP C10H12N5O11P2 + 24 H+ + 24 Phosphate + 8 rib_70. tl_term_b1396_8_rib2, no gene assigned.
- 11 RF1_mono + 11 RF3_mono.GDP + 11 Rrf_mono + rib_70_elo2_b1397_11_cplx <-> tl_term_b1397_11_rib_cplx. tl_term_b1397_11_rib1, no gene assigned.
- 11 GTP C10H12N5O14P3 + 22 H2O + tl_term_b1397_11_rib_cplx -> 11 EF-G.GDP + 11 EF-Tu.GDP + 11 RF1_mono_inact + 11 RF3_mono.GDP_inact + 11 Rrf_mono_inact + 11 b1397 [aa] + b1397_mRNA_2 + 11 GDP C10H12N5O11P2 + 33 H+ + 33 Phosphate + 11 rib_70 + 11 val3_tRNA. tl_term_b1397_11_rib2, no gene assigned.
- b1397_mRNA_2 -> b1397_mRNA_1 + b1397_min_slack + b1397_max_slack. b1397_CONV2, no gene assigned.
- RF1_mono + RF3_mono.GDP + Rrf_mono + rib_70_elo2_b1397_1_cplx <-> tl_term_b1397_1_rib_cplx. tl_term_b1397_1_rib1, no gene assigned.
- GTP C10H12N5O14P3 + 2 H2O + tl_term_b1397_1_rib_cplx -> EF-G.GDP + EF-Tu.GDP + RF1_mono_inact + RF3_mono.GDP_inact + Rrf_mono_inact + b1397 [aa] + b1397_mRNA_2 + GDP C10H12N5O11P2 + 3 H+ + 3 Phosphate + rib_70 + val3_tRNA. tl_term_b1397_1_rib2, no gene assigned.
- 23 RF1_mono + 23 RF3_mono.GDP + 23 Rrf_mono + rib_70_elo2_b1397_23_cplx <-> tl_term_b1397_23_rib_cplx. tl_term_b1397_23_rib1, no gene assigned.
- 23 GTP C10H12N5O14P3 + 46 H2O + tl_term_b1397_23_rib_cplx -> 23 EF-G.GDP + 23 EF-Tu.GDP + 23 RF1_mono_inact + 23 RF3_mono.GDP_inact + 23 Rrf_mono_inact + 23 b1397 [aa] + b1397_mRNA_2 + 23 GDP C10H12N5O11P2 + 69 H+ + 69 Phosphate + 23 rib_70 + 23 val3_tRNA. tl_term_b1397_23_rib2, no gene assigned.
- 12 RF1_mono + 12 RF3_mono.GDP + 12 Rrf_mono + rib_70_elo2_b1398_12_cplx <-> tl_term_b1398_12_rib_cplx. tl_term_b1398_12_rib1, no gene assigned.
- 12 GTP C10H12N5O14P3 + 24 H2O + tl_term_b1398_12_rib_cplx -> 12 EF-G.GDP + 12 EF-Tu.GDP + 12 RF1_mono_inact + 12 RF3_mono.GDP_inact + 12 Rrf_mono_inact + 12 ala2_tRNA + 12 b1398 [aa] + b1398_mRNA_2 + 12 GDP C10H12N5O11P2 + 36 H+ + 36 Phosphate + 12 rib_70. tl_term_b1398_12_rib2, no gene assigned.
- b1398_mRNA_2 -> b1398_mRNA_1 + b1398_min_slack + b1398_max_slack. b1398_CONV2, no gene assigned.
- RF1_mono + RF3_mono.GDP + Rrf_mono + rib_70_elo2_b1398_1_cplx <-> tl_term_b1398_1_rib_cplx. tl_term_b1398_1_rib1, no gene assigned.
- GTP C10H12N5O14P3 + 2 H2O + tl_term_b1398_1_rib_cplx -> EF-G.GDP + EF-Tu.GDP + RF1_mono_inact + RF3_mono.GDP_inact + Rrf_mono_inact + ala2_tRNA + b1398 [aa] + b1398_mRNA_2 + GDP C10H12N5O11P2 + 3 H+ + 3 Phosphate + rib_70. tl_term_b1398_1_rib2, no gene assigned.
- 25 RF1_mono + 25 RF3_mono.GDP + 25 Rrf_mono + rib_70_elo2_b1398_25_cplx <-> tl_term_b1398_25_rib_cplx. tl_term_b1398_25_rib1, no gene assigned.
- 25 GTP C10H12N5O14P3 + 50 H2O + tl_term_b1398_25_rib_cplx -> 25 EF-G.GDP + 25 EF-Tu.GDP + 25 RF1_mono_inact + 25 RF3_mono.GDP_inact + 25 Rrf_mono_inact + 25 ala2_tRNA + 25 b1398 [aa] + b1398_mRNA_2 + 25 GDP C10H12N5O11P2 + 75 H+ + 75 Phosphate + 25 rib_70. tl_term_b1398_25_rib2, no gene assigned.
- 14 RF1_mono + 14 RF3_mono.GDP + 14 Rrf_mono + rib_70_elo2_b1415_14_cplx <-> tl_term_b1415_14_rib_cplx. tl_term_b1415_14_rib1, no gene assigned.
- 14 GTP C10H12N5O14P3 + 28 H2O + tl_term_b1415_14_rib_cplx -> 14 EF-G.GDP + 14 EF-Tu.GDP + 14 RF1_mono_inact + 14 RF3_mono.GDP_inact + 14 Rrf_mono_inact + 14 b1415 [aa] + b1415_mRNA_2 + 14 GDP C10H12N5O11P2 + 42 H+ + 42 Phosphate + 14 rib_70 + 14 ser2_tRNA. tl_term_b1415_14_rib2, no gene assigned.
- b1415_mRNA_2 -> b1415_mRNA_1 + b1415_min_slack + b1415_max_slack. b1415_CONV2, no gene assigned.
- 14 RF2_mono + 14 RF3_mono.GDP + 14 Rrf_mono + rib_70_elo2_b1415_14_cplx <-> tl_term_b1415_14_rib_cplx2. tl_term_b1415_14_rib_RF2_1, no gene assigned.
- 14 GTP C10H12N5O14P3 + 28 H2O + tl_term_b1415_14_rib_cplx2 -> 14 EF-G.GDP + 14 EF-Tu.GDP + 14 RF2_mono_inact + 14 RF3_mono.GDP_inact + 14 Rrf_mono_inact + 14 b1415 [aa] + b1415_mRNA_2 + 14 GDP C10H12N5O11P2 + 42 H+ + 42 Phosphate + 14 rib_70 + 14 ser2_tRNA. tl_term_b1415_14_rib_RF2_2, no gene assigned.
- RF1_mono + RF3_mono.GDP + Rrf_mono + rib_70_elo2_b1415_1_cplx <-> tl_term_b1415_1_rib_cplx. tl_term_b1415_1_rib1, no gene assigned.
- GTP C10H12N5O14P3 + 2 H2O + tl_term_b1415_1_rib_cplx -> EF-G.GDP + EF-Tu.GDP + RF1_mono_inact + RF3_mono.GDP_inact + Rrf_mono_inact + b1415 [aa] + b1415_mRNA_2 + GDP C10H12N5O11P2 + 3 H+ + 3 Phosphate + rib_70 + ser2_tRNA. tl_term_b1415_1_rib2, no gene assigned.
- RF2_mono + RF3_mono.GDP + Rrf_mono + rib_70_elo2_b1415_1_cplx <-> tl_term_b1415_1_rib_cplx2. tl_term_b1415_1_rib_RF2_1, no gene assigned.
- GTP C10H12N5O14P3 + 2 H2O + tl_term_b1415_1_rib_cplx2 -> EF-G.GDP + EF-Tu.GDP + RF2_mono_inact + RF3_mono.GDP_inact + Rrf_mono_inact + b1415 [aa] + b1415_mRNA_2 + GDP C10H12N5O11P2 + 3 H+ + 3 Phosphate + rib_70 + ser2_tRNA. tl_term_b1415_1_rib_RF2_2, no gene assigned.
- 28 RF1_mono + 28 RF3_mono.GDP + 28 Rrf_mono + rib_70_elo2_b1415_28_cplx <-> tl_term_b1415_28_rib_cplx. tl_term_b1415_28_rib1, no gene assigned.
- 28 GTP C10H12N5O14P3 + 56 H2O + tl_term_b1415_28_rib_cplx -> 28 EF-G.GDP + 28 EF-Tu.GDP + 28 RF1_mono_inact + 28 RF3_mono.GDP_inact + 28 Rrf_mono_inact + 28 b1415 [aa] + b1415_mRNA_2 + 28 GDP C10H12N5O11P2 + 84 H+ + 84 Phosphate + 28 rib_70 + 28 ser2_tRNA. tl_term_b1415_28_rib2, no gene assigned.
- 28 RF2_mono + 28 RF3_mono.GDP + 28 Rrf_mono + rib_70_elo2_b1415_28_cplx <-> tl_term_b1415_28_rib_cplx2. tl_term_b1415_28_rib_RF2_1, no gene assigned.
- 28 GTP C10H12N5O14P3 + 56 H2O + tl_term_b1415_28_rib_cplx2 -> 28 EF-G.GDP + 28 EF-Tu.GDP + 28 RF2_mono_inact + 28 RF3_mono.GDP_inact + 28 Rrf_mono_inact + 28 b1415 [aa] + b1415_mRNA_2 + 28 GDP C10H12N5O11P2 + 84 H+ + 84 Phosphate + 28 rib_70 + 28 ser2_tRNA. tl_term_b1415_28_rib_RF2_2, no gene assigned.
- 10 RF1_mono + 10 RF3_mono.GDP + 10 Rrf_mono + rib_70_elo2_b1427_10_cplx <-> tl_term_b1427_10_rib_cplx. tl_term_b1427_10_rib1, no gene assigned.
- 10 GTP C10H12N5O14P3 + 20 H2O + tl_term_b1427_10_rib_cplx -> 10 EF-G.GDP + 10 EF-Tu.GDP + 10 RF1_mono_inact + 10 RF3_mono.GDP_inact + 10 Rrf_mono_inact + 10 b1427 [aa] + b1427_mRNA_2 + 10 GDP C10H12N5O11P2 + 10 gln2_tRNA + 30 H+ + 30 Phosphate + 10 rib_70. tl_term_b1427_10_rib2, no gene assigned.
- b1427_mRNA_2 -> b1427_mRNA_1 + b1427_min_slack + b1427_max_slack. b1427_CONV2, no gene assigned.
- 10 RF2_mono + 10 RF3_mono.GDP + 10 Rrf_mono + rib_70_elo2_b1427_10_cplx <-> tl_term_b1427_10_rib_cplx2. tl_term_b1427_10_rib_RF2_1, no gene assigned.
- 10 GTP C10H12N5O14P3 + 20 H2O + tl_term_b1427_10_rib_cplx2 -> 10 EF-G.GDP + 10 EF-Tu.GDP + 10 RF2_mono_inact + 10 RF3_mono.GDP_inact + 10 Rrf_mono_inact + 10 b1427 [aa] + b1427_mRNA_2 + 10 GDP C10H12N5O11P2 + 10 gln2_tRNA + 30 H+ + 30 Phosphate + 10 rib_70. tl_term_b1427_10_rib_RF2_2, no gene assigned.
- RF1_mono + RF3_mono.GDP + Rrf_mono + rib_70_elo2_b1427_1_cplx <-> tl_term_b1427_1_rib_cplx. tl_term_b1427_1_rib1, no gene assigned.
- GTP C10H12N5O14P3 + 2 H2O + tl_term_b1427_1_rib_cplx -> EF-G.GDP + EF-Tu.GDP + RF1_mono_inact + RF3_mono.GDP_inact + Rrf_mono_inact + b1427 [aa] + b1427_mRNA_2 + GDP C10H12N5O11P2 + gln2_tRNA + 3 H+ + 3 Phosphate + rib_70. tl_term_b1427_1_rib2, no gene assigned.
- RF2_mono + RF3_mono.GDP + Rrf_mono + rib_70_elo2_b1427_1_cplx <-> tl_term_b1427_1_rib_cplx2. tl_term_b1427_1_rib_RF2_1, no gene assigned.
- GTP C10H12N5O14P3 + 2 H2O + tl_term_b1427_1_rib_cplx2 -> EF-G.GDP + EF-Tu.GDP + RF2_mono_inact + RF3_mono.GDP_inact + Rrf_mono_inact + b1427 [aa] + b1427_mRNA_2 + GDP C10H12N5O11P2 + gln2_tRNA + 3 H+ + 3 Phosphate + rib_70. tl_term_b1427_1_rib_RF2_2, no gene assigned.
- 5 RF1_mono + 5 RF3_mono.GDP + 5 Rrf_mono + rib_70_elo2_b1427_5_cplx <-> tl_term_b1427_5_rib_cplx. tl_term_b1427_5_rib1, no gene assigned.
- 5 GTP C10H12N5O14P3 + 10 H2O + tl_term_b1427_5_rib_cplx -> 5 EF-G.GDP + 5 EF-Tu.GDP + 5 RF1_mono_inact + 5 RF3_mono.GDP_inact + 5 Rrf_mono_inact + 5 b1427 [aa] + b1427_mRNA_2 + 5 GDP C10H12N5O11P2 + 5 gln2_tRNA + 15 H+ + 15 Phosphate + 5 rib_70. tl_term_b1427_5_rib2, no gene assigned.
- 5 RF2_mono + 5 RF3_mono.GDP + 5 Rrf_mono + rib_70_elo2_b1427_5_cplx <-> tl_term_b1427_5_rib_cplx2. tl_term_b1427_5_rib_RF2_1, no gene assigned.
- 5 GTP C10H12N5O14P3 + 10 H2O + tl_term_b1427_5_rib_cplx2 -> 5 EF-G.GDP + 5 EF-Tu.GDP + 5 RF2_mono_inact + 5 RF3_mono.GDP_inact + 5 Rrf_mono_inact + 5 b1427 [aa] + b1427_mRNA_2 + 5 GDP C10H12N5O11P2 + 5 gln2_tRNA + 15 H+ + 15 Phosphate + 5 rib_70. tl_term_b1427_5_rib_RF2_2, no gene assigned.
- 11 RF1_mono + 11 RF3_mono.GDP + 11 Rrf_mono + rib_70_elo2_b1440_11_cplx <-> tl_term_b1440_11_rib_cplx. tl_term_b1440_11_rib1, no gene assigned.
- 11 GTP C10H12N5O14P3 + 22 H2O + tl_term_b1440_11_rib_cplx -> 11 EF-G.GDP + 11 EF-Tu.GDP + 11 RF1_mono_inact + 11 RF3_mono.GDP_inact + 11 Rrf_mono_inact + 11 arg1_tRNA + 11 b1440 [aa] + b1440_mRNA_2 + 11 GDP C10H12N5O11P2 + 33 H+ + 33 Phosphate + 11 rib_70. tl_term_b1440_11_rib2, no gene assigned.
- b1440_mRNA_2 -> b1440_mRNA_1 + b1440_min_slack + b1440_max_slack. b1440_CONV2, no gene assigned.
- 11 RF2_mono + 11 RF3_mono.GDP + 11 Rrf_mono + rib_70_elo2_b1440_11_cplx <-> tl_term_b1440_11_rib_cplx2. tl_term_b1440_11_rib_RF2_1, no gene assigned.
- 11 GTP C10H12N5O14P3 + 22 H2O + tl_term_b1440_11_rib_cplx2 -> 11 EF-G.GDP + 11 EF-Tu.GDP + 11 RF2_mono_inact + 11 RF3_mono.GDP_inact + 11 Rrf_mono_inact + 11 arg1_tRNA + 11 b1440 [aa] + b1440_mRNA_2 + 11 GDP C10H12N5O11P2 + 33 H+ + 33 Phosphate + 11 rib_70. tl_term_b1440_11_rib_RF2_2, no gene assigned.
- RF1_mono + RF3_mono.GDP + Rrf_mono + rib_70_elo2_b1440_1_cplx <-> tl_term_b1440_1_rib_cplx. tl_term_b1440_1_rib1, no gene assigned.
- GTP C10H12N5O14P3 + 2 H2O + tl_term_b1440_1_rib_cplx -> EF-G.GDP + EF-Tu.GDP + RF1_mono_inact + RF3_mono.GDP_inact + Rrf_mono_inact + arg1_tRNA + b1440 [aa] + b1440_mRNA_2 + GDP C10H12N5O11P2 + 3 H+ + 3 Phosphate + rib_70. tl_term_b1440_1_rib2, no gene assigned.
- RF2_mono + RF3_mono.GDP + Rrf_mono + rib_70_elo2_b1440_1_cplx <-> tl_term_b1440_1_rib_cplx2. tl_term_b1440_1_rib_RF2_1, no gene assigned.
- GTP C10H12N5O14P3 + 2 H2O + tl_term_b1440_1_rib_cplx2 -> EF-G.GDP + EF-Tu.GDP + RF2_mono_inact + RF3_mono.GDP_inact + Rrf_mono_inact + arg1_tRNA + b1440 [aa] + b1440_mRNA_2 + GDP C10H12N5O11P2 + 3 H+ + 3 Phosphate + rib_70. tl_term_b1440_1_rib_RF2_2, no gene assigned.
- 22 RF1_mono + 22 RF3_mono.GDP + 22 Rrf_mono + rib_70_elo2_b1440_22_cplx <-> tl_term_b1440_22_rib_cplx. tl_term_b1440_22_rib1, no gene assigned.
- 22 GTP C10H12N5O14P3 + 44 H2O + tl_term_b1440_22_rib_cplx -> 22 EF-G.GDP + 22 EF-Tu.GDP + 22 RF1_mono_inact + 22 RF3_mono.GDP_inact + 22 Rrf_mono_inact + 22 arg1_tRNA + 22 b1440 [aa] + b1440_mRNA_2 + 22 GDP C10H12N5O11P2 + 66 H+ + 66 Phosphate + 22 rib_70. tl_term_b1440_22_rib2, no gene assigned.
- 22 RF2_mono + 22 RF3_mono.GDP + 22 Rrf_mono + rib_70_elo2_b1440_22_cplx <-> tl_term_b1440_22_rib_cplx2. tl_term_b1440_22_rib_RF2_1, no gene assigned.
- 22 GTP C10H12N5O14P3 + 44 H2O + tl_term_b1440_22_rib_cplx2 -> 22 EF-G.GDP + 22 EF-Tu.GDP + 22 RF2_mono_inact + 22 RF3_mono.GDP_inact + 22 Rrf_mono_inact + 22 arg1_tRNA + 22 b1440 [aa] + b1440_mRNA_2 + 22 GDP C10H12N5O11P2 + 66 H+ + 66 Phosphate + 22 rib_70. tl_term_b1440_22_rib_RF2_2, no gene assigned.
- 19 RF1_mono + 19 RF3_mono.GDP + 19 Rrf_mono + rib_70_elo2_b1441_19_cplx <-> tl_term_b1441_19_rib_cplx. tl_term_b1441_19_rib1, no gene assigned.
- 19 GTP C10H12N5O14P3 + 38 H2O + tl_term_b1441_19_rib_cplx -> 19 EF-G.GDP + 19 EF-Tu.GDP + 19 RF1_mono_inact + 19 RF3_mono.GDP_inact + 19 Rrf_mono_inact + 19 argW_tRNA + 19 b1441 [aa] + b1441_mRNA_2 + 19 GDP C10H12N5O11P2 + 57 H+ + 57 Phosphate + 19 rib_70. tl_term_b1441_19_rib2, no gene assigned.
- b1441_mRNA_2 -> b1441_mRNA_1 + b1441_min_slack + b1441_max_slack. b1441_CONV2, no gene assigned.
- RF1_mono + RF3_mono.GDP + Rrf_mono + rib_70_elo2_b1441_1_cplx <-> tl_term_b1441_1_rib_cplx. tl_term_b1441_1_rib1, no gene assigned.
- GTP C10H12N5O14P3 + 2 H2O + tl_term_b1441_1_rib_cplx -> EF-G.GDP + EF-Tu.GDP + RF1_mono_inact + RF3_mono.GDP_inact + Rrf_mono_inact + argW_tRNA + b1441 [aa] + b1441_mRNA_2 + GDP C10H12N5O11P2 + 3 H+ + 3 Phosphate + rib_70. tl_term_b1441_1_rib2, no gene assigned.
- 9 RF1_mono + 9 RF3_mono.GDP + 9 Rrf_mono + rib_70_elo2_b1441_9_cplx <-> tl_term_b1441_9_rib_cplx. tl_term_b1441_9_rib1, no gene assigned.
- 9 GTP C10H12N5O14P3 + 18 H2O + tl_term_b1441_9_rib_cplx -> 9 EF-G.GDP + 9 EF-Tu.GDP + 9 RF1_mono_inact + 9 RF3_mono.GDP_inact + 9 Rrf_mono_inact + 9 argW_tRNA + 9 b1441 [aa] + b1441_mRNA_2 + 9 GDP C10H12N5O11P2 + 27 H+ + 27 Phosphate + 9 rib_70. tl_term_b1441_9_rib2, no gene assigned.
- 18 RF1_mono + 18 RF3_mono.GDP + 18 Rrf_mono + rib_70_elo2_b1442_18_cplx <-> tl_term_b1442_18_rib_cplx. tl_term_b1442_18_rib1, no gene assigned.
- 18 GTP C10H12N5O14P3 + 36 H2O + tl_term_b1442_18_rib_cplx -> 18 EF-G.GDP + 18 EF-Tu.GDP + 18 RF1_mono_inact + 18 RF3_mono.GDP_inact + 18 Rrf_mono_inact + 18 b1442 [aa] + b1442_mRNA_2 + 18 GDP C10H12N5O11P2 + 54 H+ + 18 leuU_tRNA + 54 Phosphate + 18 rib_70. tl_term_b1442_18_rib2, no gene assigned.
- b1442_mRNA_2 -> b1442_mRNA_1 + b1442_min_slack + b1442_max_slack. b1442_CONV2, no gene assigned.
- RF1_mono + RF3_mono.GDP + Rrf_mono + rib_70_elo2_b1442_1_cplx <-> tl_term_b1442_1_rib_cplx. tl_term_b1442_1_rib1, no gene assigned.
- GTP C10H12N5O14P3 + 2 H2O + tl_term_b1442_1_rib_cplx -> EF-G.GDP + EF-Tu.GDP + RF1_mono_inact + RF3_mono.GDP_inact + Rrf_mono_inact + b1442 [aa] + b1442_mRNA_2 + GDP C10H12N5O11P2 + 3 H+ + leuU_tRNA + 3 Phosphate + rib_70. tl_term_b1442_1_rib2, no gene assigned.
- 9 RF1_mono + 9 RF3_mono.GDP + 9 Rrf_mono + rib_70_elo2_b1442_9_cplx <-> tl_term_b1442_9_rib_cplx. tl_term_b1442_9_rib1, no gene assigned.
- 9 GTP C10H12N5O14P3 + 18 H2O + tl_term_b1442_9_rib_cplx -> 9 EF-G.GDP + 9 EF-Tu.GDP + 9 RF1_mono_inact + 9 RF3_mono.GDP_inact + 9 Rrf_mono_inact + 9 b1442 [aa] + b1442_mRNA_2 + 9 GDP C10H12N5O11P2 + 27 H+ + 9 leuU_tRNA + 27 Phosphate + 9 rib_70. tl_term_b1442_9_rib2, no gene assigned.
- 15 RF1_mono + 15 RF3_mono.GDP + 15 Rrf_mono + rib_70_elo2_b1443_15_cplx <-> tl_term_b1443_15_rib_cplx. tl_term_b1443_15_rib1, no gene assigned.
- 15 GTP C10H12N5O14P3 + 30 H2O + tl_term_b1443_15_rib_cplx -> 15 EF-G.GDP + 15 EF-Tu.GDP + 15 RF1_mono_inact + 15 RF3_mono.GDP_inact + 15 Rrf_mono_inact + 15 b1443 [aa] + b1443_mRNA_2 + 15 GDP C10H12N5O11P2 + 15 gln2_tRNA + 45 H+ + 45 Phosphate + 15 rib_70. tl_term_b1443_15_rib2, no gene assigned.
- b1443_mRNA_2 -> b1443_mRNA_1 + b1443_min_slack + b1443_max_slack. b1443_CONV2, no gene assigned.
- 15 RF2_mono + 15 RF3_mono.GDP + 15 Rrf_mono + rib_70_elo2_b1443_15_cplx <-> tl_term_b1443_15_rib_cplx2. tl_term_b1443_15_rib_RF2_1, no gene assigned.
- 15 GTP C10H12N5O14P3 + 30 H2O + tl_term_b1443_15_rib_cplx2 -> 15 EF-G.GDP + 15 EF-Tu.GDP + 15 RF2_mono_inact + 15 RF3_mono.GDP_inact + 15 Rrf_mono_inact + 15 b1443 [aa] + b1443_mRNA_2 + 15 GDP C10H12N5O11P2 + 15 gln2_tRNA + 45 H+ + 45 Phosphate + 15 rib_70. tl_term_b1443_15_rib_RF2_2, no gene assigned.
- RF1_mono + RF3_mono.GDP + Rrf_mono + rib_70_elo2_b1443_1_cplx <-> tl_term_b1443_1_rib_cplx. tl_term_b1443_1_rib1, no gene assigned.
- GTP C10H12N5O14P3 + 2 H2O + tl_term_b1443_1_rib_cplx -> EF-G.GDP + EF-Tu.GDP + RF1_mono_inact + RF3_mono.GDP_inact + Rrf_mono_inact + b1443 [aa] + b1443_mRNA_2 + GDP C10H12N5O11P2 + gln2_tRNA + 3 H+ + 3 Phosphate + rib_70. tl_term_b1443_1_rib2, no gene assigned.
- RF2_mono + RF3_mono.GDP + Rrf_mono + rib_70_elo2_b1443_1_cplx <-> tl_term_b1443_1_rib_cplx2. tl_term_b1443_1_rib_RF2_1, no gene assigned.
- GTP C10H12N5O14P3 + 2 H2O + tl_term_b1443_1_rib_cplx2 -> EF-G.GDP + EF-Tu.GDP + RF2_mono_inact + RF3_mono.GDP_inact + Rrf_mono_inact + b1443 [aa] + b1443_mRNA_2 + GDP C10H12N5O11P2 + gln2_tRNA + 3 H+ + 3 Phosphate + rib_70. tl_term_b1443_1_rib_RF2_2, no gene assigned.
- 7 RF1_mono + 7 RF3_mono.GDP + 7 Rrf_mono + rib_70_elo2_b1443_7_cplx <-> tl_term_b1443_7_rib_cplx. tl_term_b1443_7_rib1, no gene assigned.
- 7 GTP C10H12N5O14P3 + 14 H2O + tl_term_b1443_7_rib_cplx -> 7 EF-G.GDP + 7 EF-Tu.GDP + 7 RF1_mono_inact + 7 RF3_mono.GDP_inact + 7 Rrf_mono_inact + 7 b1443 [aa] + b1443_mRNA_2 + 7 GDP C10H12N5O11P2 + 7 gln2_tRNA + 21 H+ + 21 Phosphate + 7 rib_70. tl_term_b1443_7_rib2, no gene assigned.
- 7 RF2_mono + 7 RF3_mono.GDP + 7 Rrf_mono + rib_70_elo2_b1443_7_cplx <-> tl_term_b1443_7_rib_cplx2. tl_term_b1443_7_rib_RF2_1, no gene assigned.
- 7 GTP C10H12N5O14P3 + 14 H2O + tl_term_b1443_7_rib_cplx2 -> 7 EF-G.GDP + 7 EF-Tu.GDP + 7 RF2_mono_inact + 7 RF3_mono.GDP_inact + 7 Rrf_mono_inact + 7 b1443 [aa] + b1443_mRNA_2 + 7 GDP C10H12N5O11P2 + 7 gln2_tRNA + 21 H+ + 21 Phosphate + 7 rib_70. tl_term_b1443_7_rib_RF2_2, no gene assigned.
- 13 RF1_mono + 13 RF3_mono.GDP + 13 Rrf_mono + rib_70_elo2_b1444_13_cplx <-> tl_term_b1444_13_rib_cplx. tl_term_b1444_13_rib1, no gene assigned.
- 13 GTP C10H12N5O14P3 + 26 H2O + tl_term_b1444_13_rib_cplx -> 13 EF-G.GDP + 13 EF-Tu.GDP + 13 RF1_mono_inact + 13 RF3_mono.GDP_inact + 13 Rrf_mono_inact + 13 b1444 [aa] + b1444_mRNA_2 + 13 GDP C10H12N5O11P2 + 39 H+ + 13 hisR_tRNA + 39 Phosphate + 13 rib_70. tl_term_b1444_13_rib2, no gene assigned.
- b1444_mRNA_2 -> b1444_mRNA_1 + b1444_min_slack + b1444_max_slack. b1444_CONV2, no gene assigned.
- 13 RF2_mono + 13 RF3_mono.GDP + 13 Rrf_mono + rib_70_elo2_b1444_13_cplx <-> tl_term_b1444_13_rib_cplx2. tl_term_b1444_13_rib_RF2_1, no gene assigned.
- 13 GTP C10H12N5O14P3 + 26 H2O + tl_term_b1444_13_rib_cplx2 -> 13 EF-G.GDP + 13 EF-Tu.GDP + 13 RF2_mono_inact + 13 RF3_mono.GDP_inact + 13 Rrf_mono_inact + 13 b1444 [aa] + b1444_mRNA_2 + 13 GDP C10H12N5O11P2 + 39 H+ + 13 hisR_tRNA + 39 Phosphate + 13 rib_70. tl_term_b1444_13_rib_RF2_2, no gene assigned.
- RF1_mono + RF3_mono.GDP + Rrf_mono + rib_70_elo2_b1444_1_cplx <-> tl_term_b1444_1_rib_cplx. tl_term_b1444_1_rib1, no gene assigned.
- GTP C10H12N5O14P3 + 2 H2O + tl_term_b1444_1_rib_cplx -> EF-G.GDP + EF-Tu.GDP + RF1_mono_inact + RF3_mono.GDP_inact + Rrf_mono_inact + b1444 [aa] + b1444_mRNA_2 + GDP C10H12N5O11P2 + 3 H+ + hisR_tRNA + 3 Phosphate + rib_70. tl_term_b1444_1_rib2, no gene assigned.
- RF2_mono + RF3_mono.GDP + Rrf_mono + rib_70_elo2_b1444_1_cplx <-> tl_term_b1444_1_rib_cplx2. tl_term_b1444_1_rib_RF2_1, no gene assigned.
- GTP C10H12N5O14P3 + 2 H2O + tl_term_b1444_1_rib_cplx2 -> EF-G.GDP + EF-Tu.GDP + RF2_mono_inact + RF3_mono.GDP_inact + Rrf_mono_inact + b1444 [aa] + b1444_mRNA_2 + GDP C10H12N5O11P2 + 3 H+ + hisR_tRNA + 3 Phosphate + rib_70. tl_term_b1444_1_rib_RF2_2, no gene assigned.
- 27 RF1_mono + 27 RF3_mono.GDP + 27 Rrf_mono + rib_70_elo2_b1444_27_cplx <-> tl_term_b1444_27_rib_cplx. tl_term_b1444_27_rib1, no gene assigned.
- 27 GTP C10H12N5O14P3 + 54 H2O + tl_term_b1444_27_rib_cplx -> 27 EF-G.GDP + 27 EF-Tu.GDP + 27 RF1_mono_inact + 27 RF3_mono.GDP_inact + 27 Rrf_mono_inact + 27 b1444 [aa] + b1444_mRNA_2 + 27 GDP C10H12N5O11P2 + 81 H+ + 27 hisR_tRNA + 81 Phosphate + 27 rib_70. tl_term_b1444_27_rib2, no gene assigned.
- 27 RF2_mono + 27 RF3_mono.GDP + 27 Rrf_mono + rib_70_elo2_b1444_27_cplx <-> tl_term_b1444_27_rib_cplx2. tl_term_b1444_27_rib_RF2_1, no gene assigned.
- 27 GTP C10H12N5O14P3 + 54 H2O + tl_term_b1444_27_rib_cplx2 -> 27 EF-G.GDP + 27 EF-Tu.GDP + 27 RF2_mono_inact + 27 RF3_mono.GDP_inact + 27 Rrf_mono_inact + 27 b1444 [aa] + b1444_mRNA_2 + 27 GDP C10H12N5O11P2 + 81 H+ + 27 hisR_tRNA + 81 Phosphate + 27 rib_70. tl_term_b1444_27_rib_RF2_2, no gene assigned.
- 14 RF1_mono + 14 RF3_mono.GDP + 14 Rrf_mono + rib_70_elo2_b1453_14_cplx <-> tl_term_b1453_14_rib_cplx. tl_term_b1453_14_rib1, no gene assigned.
- 14 GTP C10H12N5O14P3 + 28 H2O + tl_term_b1453_14_rib_cplx -> 14 EF-G.GDP + 14 EF-Tu.GDP + 14 RF1_mono_inact + 14 RF3_mono.GDP_inact + 14 Rrf_mono_inact + 14 b1453 [aa] + b1453_mRNA_2 + 14 GDP C10H12N5O11P2 + 42 H+ + 42 Phosphate + 14 rib_70 + 14 serV_tRNA. tl_term_b1453_14_rib2, no gene assigned.
- b1453_mRNA_2 -> b1453_mRNA_1 + b1453_min_slack + b1453_max_slack. b1453_CONV2, no gene assigned.
- 14 RF2_mono + 14 RF3_mono.GDP + 14 Rrf_mono + rib_70_elo2_b1453_14_cplx <-> tl_term_b1453_14_rib_cplx2. tl_term_b1453_14_rib_RF2_1, no gene assigned.
- 14 GTP C10H12N5O14P3 + 28 H2O + tl_term_b1453_14_rib_cplx2 -> 14 EF-G.GDP + 14 EF-Tu.GDP + 14 RF2_mono_inact + 14 RF3_mono.GDP_inact + 14 Rrf_mono_inact + 14 b1453 [aa] + b1453_mRNA_2 + 14 GDP C10H12N5O11P2 + 42 H+ + 42 Phosphate + 14 rib_70 + 14 serV_tRNA. tl_term_b1453_14_rib_RF2_2, no gene assigned.
- RF1_mono + RF3_mono.GDP + Rrf_mono + rib_70_elo2_b1453_1_cplx <-> tl_term_b1453_1_rib_cplx. tl_term_b1453_1_rib1, no gene assigned.
- GTP C10H12N5O14P3 + 2 H2O + tl_term_b1453_1_rib_cplx -> EF-G.GDP + EF-Tu.GDP + RF1_mono_inact + RF3_mono.GDP_inact + Rrf_mono_inact + b1453 [aa] + b1453_mRNA_2 + GDP C10H12N5O11P2 + 3 H+ + 3 Phosphate + rib_70 + serV_tRNA. tl_term_b1453_1_rib2, no gene assigned.
- RF2_mono + RF3_mono.GDP + Rrf_mono + rib_70_elo2_b1453_1_cplx <-> tl_term_b1453_1_rib_cplx2. tl_term_b1453_1_rib_RF2_1, no gene assigned.
- GTP C10H12N5O14P3 + 2 H2O + tl_term_b1453_1_rib_cplx2 -> EF-G.GDP + EF-Tu.GDP + RF2_mono_inact + RF3_mono.GDP_inact + Rrf_mono_inact + b1453 [aa] + b1453_mRNA_2 + GDP C10H12N5O11P2 + 3 H+ + 3 Phosphate + rib_70 + serV_tRNA. tl_term_b1453_1_rib_RF2_2, no gene assigned.
- 29 RF1_mono + 29 RF3_mono.GDP + 29 Rrf_mono + rib_70_elo2_b1453_29_cplx <-> tl_term_b1453_29_rib_cplx. tl_term_b1453_29_rib1, no gene assigned.
- 29 GTP C10H12N5O14P3 + 58 H2O + tl_term_b1453_29_rib_cplx -> 29 EF-G.GDP + 29 EF-Tu.GDP + 29 RF1_mono_inact + 29 RF3_mono.GDP_inact + 29 Rrf_mono_inact + 29 b1453 [aa] + b1453_mRNA_2 + 29 GDP C10H12N5O11P2 + 87 H+ + 87 Phosphate + 29 rib_70 + 29 serV_tRNA. tl_term_b1453_29_rib2, no gene assigned.
- 29 RF2_mono + 29 RF3_mono.GDP + 29 Rrf_mono + rib_70_elo2_b1453_29_cplx <-> tl_term_b1453_29_rib_cplx2. tl_term_b1453_29_rib_RF2_1, no gene assigned.
- 29 GTP C10H12N5O14P3 + 58 H2O + tl_term_b1453_29_rib_cplx2 -> 29 EF-G.GDP + 29 EF-Tu.GDP + 29 RF2_mono_inact + 29 RF3_mono.GDP_inact + 29 Rrf_mono_inact + 29 b1453 [aa] + b1453_mRNA_2 + 29 GDP C10H12N5O11P2 + 87 H+ + 87 Phosphate + 29 rib_70 + 29 serV_tRNA. tl_term_b1453_29_rib_RF2_2, no gene assigned.
- 16 RF1_mono + 16 RF3_mono.GDP + 16 Rrf_mono + rib_70_elo2_b1463_16_cplx <-> tl_term_b1463_16_rib_cplx. tl_term_b1463_16_rib1, no gene assigned.
- 16 GTP C10H12N5O14P3 + 32 H2O + tl_term_b1463_16_rib_cplx -> 16 EF-G.GDP + 16 EF-Tu.GDP + 16 RF1_mono_inact + 16 RF3_mono.GDP_inact + 16 Rrf_mono_inact + 16 b1463 [aa] + b1463_mRNA_2 + 16 GDP C10H12N5O11P2 + 48 H+ + 16 lys1_tRNA + 48 Phosphate + 16 rib_70. tl_term_b1463_16_rib2, no gene assigned.
- b1463_mRNA_2 -> b1463_mRNA_1 + b1463_min_slack + b1463_max_slack. b1463_CONV2, no gene assigned.
- 16 RF2_mono + 16 RF3_mono.GDP + 16 Rrf_mono + rib_70_elo2_b1463_16_cplx <-> tl_term_b1463_16_rib_cplx2. tl_term_b1463_16_rib_RF2_1, no gene assigned.
- 16 GTP C10H12N5O14P3 + 32 H2O + tl_term_b1463_16_rib_cplx2 -> 16 EF-G.GDP + 16 EF-Tu.GDP + 16 RF2_mono_inact + 16 RF3_mono.GDP_inact + 16 Rrf_mono_inact + 16 b1463 [aa] + b1463_mRNA_2 + 16 GDP C10H12N5O11P2 + 48 H+ + 16 lys1_tRNA + 48 Phosphate + 16 rib_70. tl_term_b1463_16_rib_RF2_2, no gene assigned.
- RF1_mono + RF3_mono.GDP + Rrf_mono + rib_70_elo2_b1463_1_cplx <-> tl_term_b1463_1_rib_cplx. tl_term_b1463_1_rib1, no gene assigned.
- GTP C10H12N5O14P3 + 2 H2O + tl_term_b1463_1_rib_cplx -> EF-G.GDP + EF-Tu.GDP + RF1_mono_inact + RF3_mono.GDP_inact + Rrf_mono_inact + b1463 [aa] + b1463_mRNA_2 + GDP C10H12N5O11P2 + 3 H+ + lys1_tRNA + 3 Phosphate + rib_70. tl_term_b1463_1_rib2, no gene assigned.
- RF2_mono + RF3_mono.GDP + Rrf_mono + rib_70_elo2_b1463_1_cplx <-> tl_term_b1463_1_rib_cplx2. tl_term_b1463_1_rib_RF2_1, no gene assigned.
- GTP C10H12N5O14P3 + 2 H2O + tl_term_b1463_1_rib_cplx2 -> EF-G.GDP + EF-Tu.GDP + RF2_mono_inact + RF3_mono.GDP_inact + Rrf_mono_inact + b1463 [aa] + b1463_mRNA_2 + GDP C10H12N5O11P2 + 3 H+ + lys1_tRNA + 3 Phosphate + rib_70. tl_term_b1463_1_rib_RF2_2, no gene assigned.
- 8 RF1_mono + 8 RF3_mono.GDP + 8 Rrf_mono + rib_70_elo2_b1463_8_cplx <-> tl_term_b1463_8_rib_cplx. tl_term_b1463_8_rib1, no gene assigned.
- 8 GTP C10H12N5O14P3 + 16 H2O + tl_term_b1463_8_rib_cplx -> 8 EF-G.GDP + 8 EF-Tu.GDP + 8 RF1_mono_inact + 8 RF3_mono.GDP_inact + 8 Rrf_mono_inact + 8 b1463 [aa] + b1463_mRNA_2 + 8 GDP C10H12N5O11P2 + 24 H+ + 8 lys1_tRNA + 24 Phosphate + 8 rib_70. tl_term_b1463_8_rib2, no gene assigned.
- 8 RF2_mono + 8 RF3_mono.GDP + 8 Rrf_mono + rib_70_elo2_b1463_8_cplx <-> tl_term_b1463_8_rib_cplx2. tl_term_b1463_8_rib_RF2_1, no gene assigned.
- 8 GTP C10H12N5O14P3 + 16 H2O + tl_term_b1463_8_rib_cplx2 -> 8 EF-G.GDP + 8 EF-Tu.GDP + 8 RF2_mono_inact + 8 RF3_mono.GDP_inact + 8 Rrf_mono_inact + 8 b1463 [aa] + b1463_mRNA_2 + 8 GDP C10H12N5O11P2 + 24 H+ + 8 lys1_tRNA + 24 Phosphate + 8 rib_70. tl_term_b1463_8_rib_RF2_2, no gene assigned.
- 13 RF1_mono + 13 RF3_mono.GDP + 13 Rrf_mono + rib_70_elo2_b1465_13_cplx <-> tl_term_b1465_13_rib_cplx. tl_term_b1465_13_rib1, no gene assigned.
- 13 GTP C10H12N5O14P3 + 26 H2O + tl_term_b1465_13_rib_cplx -> 13 EF-G.GDP + 13 EF-Tu.GDP + 13 RF1_mono_inact + 13 RF3_mono.GDP_inact + 13 Rrf_mono_inact + 13 arg1_tRNA + 13 b1465 [aa] + b1465_mRNA_2 + 13 GDP C10H12N5O11P2 + 39 H+ + 39 Phosphate + 13 rib_70. tl_term_b1465_13_rib2, no gene assigned.
- b1465_mRNA_2 -> b1465_mRNA_1 + b1465_min_slack + b1465_max_slack. b1465_CONV2, no gene assigned.
- 13 RF2_mono + 13 RF3_mono.GDP + 13 Rrf_mono + rib_70_elo2_b1465_13_cplx <-> tl_term_b1465_13_rib_cplx2. tl_term_b1465_13_rib_RF2_1, no gene assigned.
- 13 GTP C10H12N5O14P3 + 26 H2O + tl_term_b1465_13_rib_cplx2 -> 13 EF-G.GDP + 13 EF-Tu.GDP + 13 RF2_mono_inact + 13 RF3_mono.GDP_inact + 13 Rrf_mono_inact + 13 arg1_tRNA + 13 b1465 [aa] + b1465_mRNA_2 + 13 GDP C10H12N5O11P2 + 39 H+ + 39 Phosphate + 13 rib_70. tl_term_b1465_13_rib_RF2_2, no gene assigned.
- RF1_mono + RF3_mono.GDP + Rrf_mono + rib_70_elo2_b1465_1_cplx <-> tl_term_b1465_1_rib_cplx. tl_term_b1465_1_rib1, no gene assigned.
- GTP C10H12N5O14P3 + 2 H2O + tl_term_b1465_1_rib_cplx -> EF-G.GDP + EF-Tu.GDP + RF1_mono_inact + RF3_mono.GDP_inact + Rrf_mono_inact + arg1_tRNA + b1465 [aa] + b1465_mRNA_2 + GDP C10H12N5O11P2 + 3 H+ + 3 Phosphate + rib_70. tl_term_b1465_1_rib2, no gene assigned.
- RF2_mono + RF3_mono.GDP + Rrf_mono + rib_70_elo2_b1465_1_cplx <-> tl_term_b1465_1_rib_cplx2. tl_term_b1465_1_rib_RF2_1, no gene assigned.
- GTP C10H12N5O14P3 + 2 H2O + tl_term_b1465_1_rib_cplx2 -> EF-G.GDP + EF-Tu.GDP + RF2_mono_inact + RF3_mono.GDP_inact + Rrf_mono_inact + arg1_tRNA + b1465 [aa] + b1465_mRNA_2 + GDP C10H12N5O11P2 + 3 H+ + 3 Phosphate + rib_70. tl_term_b1465_1_rib_RF2_2, no gene assigned.
- 6 RF1_mono + 6 RF3_mono.GDP + 6 Rrf_mono + rib_70_elo2_b1465_6_cplx <-> tl_term_b1465_6_rib_cplx. tl_term_b1465_6_rib1, no gene assigned.
- 6 GTP C10H12N5O14P3 + 12 H2O + tl_term_b1465_6_rib_cplx -> 6 EF-G.GDP + 6 EF-Tu.GDP + 6 RF1_mono_inact + 6 RF3_mono.GDP_inact + 6 Rrf_mono_inact + 6 arg1_tRNA + 6 b1465 [aa] + b1465_mRNA_2 + 6 GDP C10H12N5O11P2 + 18 H+ + 18 Phosphate + 6 rib_70. tl_term_b1465_6_rib2, no gene assigned.
- 6 RF2_mono + 6 RF3_mono.GDP + 6 Rrf_mono + rib_70_elo2_b1465_6_cplx <-> tl_term_b1465_6_rib_cplx2. tl_term_b1465_6_rib_RF2_1, no gene assigned.
- 6 GTP C10H12N5O14P3 + 12 H2O + tl_term_b1465_6_rib_cplx2 -> 6 EF-G.GDP + 6 EF-Tu.GDP + 6 RF2_mono_inact + 6 RF3_mono.GDP_inact + 6 Rrf_mono_inact + 6 arg1_tRNA + 6 b1465 [aa] + b1465_mRNA_2 + 6 GDP C10H12N5O11P2 + 18 H+ + 18 Phosphate + 6 rib_70. tl_term_b1465_6_rib_RF2_2, no gene assigned.
- 13 RF1_mono + 13 RF3_mono.GDP + 13 Rrf_mono + rib_70_elo2_b1466_13_cplx <-> tl_term_b1466_13_rib_cplx. tl_term_b1466_13_rib1, no gene assigned.
- 13 GTP C10H12N5O14P3 + 26 H2O + tl_term_b1466_13_rib_cplx -> 13 EF-G.GDP + 13 EF-Tu.GDP + 13 RF1_mono_inact + 13 RF3_mono.GDP_inact + 13 Rrf_mono_inact + 13 b1466 [aa] + b1466_mRNA_2 + 13 GDP C10H12N5O11P2 + 39 H+ + 13 lys1_tRNA + 39 Phosphate + 13 rib_70. tl_term_b1466_13_rib2, no gene assigned.
- b1466_mRNA_2 -> b1466_mRNA_1 + b1466_min_slack + b1466_max_slack. b1466_CONV2, no gene assigned.
- RF1_mono + RF3_mono.GDP + Rrf_mono + rib_70_elo2_b1466_1_cplx <-> tl_term_b1466_1_rib_cplx. tl_term_b1466_1_rib1, no gene assigned.
- GTP C10H12N5O14P3 + 2 H2O + tl_term_b1466_1_rib_cplx -> EF-G.GDP + EF-Tu.GDP + RF1_mono_inact + RF3_mono.GDP_inact + Rrf_mono_inact + b1466 [aa] + b1466_mRNA_2 + GDP C10H12N5O11P2 + 3 H+ + lys1_tRNA + 3 Phosphate + rib_70. tl_term_b1466_1_rib2, no gene assigned.
- 6 RF1_mono + 6 RF3_mono.GDP + 6 Rrf_mono + rib_70_elo2_b1466_6_cplx <-> tl_term_b1466_6_rib_cplx. tl_term_b1466_6_rib1, no gene assigned.
- 6 GTP C10H12N5O14P3 + 12 H2O + tl_term_b1466_6_rib_cplx -> 6 EF-G.GDP + 6 EF-Tu.GDP + 6 RF1_mono_inact + 6 RF3_mono.GDP_inact + 6 Rrf_mono_inact + 6 b1466 [aa] + b1466_mRNA_2 + 6 GDP C10H12N5O11P2 + 18 H+ + 6 lys1_tRNA + 18 Phosphate + 6 rib_70. tl_term_b1466_6_rib2, no gene assigned.
- 15 RF1_mono + 15 RF3_mono.GDP + 15 Rrf_mono + rib_70_elo2_b1467_15_cplx <-> tl_term_b1467_15_rib_cplx. tl_term_b1467_15_rib1, no gene assigned.
- 15 GTP C10H12N5O14P3 + 30 H2O + tl_term_b1467_15_rib_cplx -> 15 EF-G.GDP + 15 EF-Tu.GDP + 15 RF1_mono_inact + 15 RF3_mono.GDP_inact + 15 Rrf_mono_inact + 15 b1467 [aa] + b1467_mRNA_2 + 15 GDP C10H12N5O11P2 + 15 glu1_tRNA + 45 H+ + 45 Phosphate + 15 rib_70. tl_term_b1467_15_rib2, no gene assigned.
- b1467_mRNA_2 -> b1467_mRNA_1 + b1467_min_slack + b1467_max_slack. b1467_CONV2, no gene assigned.
- 15 RF2_mono + 15 RF3_mono.GDP + 15 Rrf_mono + rib_70_elo2_b1467_15_cplx <-> tl_term_b1467_15_rib_cplx2. tl_term_b1467_15_rib_RF2_1, no gene assigned.
- 15 GTP C10H12N5O14P3 + 30 H2O + tl_term_b1467_15_rib_cplx2 -> 15 EF-G.GDP + 15 EF-Tu.GDP + 15 RF2_mono_inact + 15 RF3_mono.GDP_inact + 15 Rrf_mono_inact + 15 b1467 [aa] + b1467_mRNA_2 + 15 GDP C10H12N5O11P2 + 15 glu1_tRNA + 45 H+ + 45 Phosphate + 15 rib_70. tl_term_b1467_15_rib_RF2_2, no gene assigned.
- RF1_mono + RF3_mono.GDP + Rrf_mono + rib_70_elo2_b1467_1_cplx <-> tl_term_b1467_1_rib_cplx. tl_term_b1467_1_rib1, no gene assigned.
- GTP C10H12N5O14P3 + 2 H2O + tl_term_b1467_1_rib_cplx -> EF-G.GDP + EF-Tu.GDP + RF1_mono_inact + RF3_mono.GDP_inact + Rrf_mono_inact + b1467 [aa] + b1467_mRNA_2 + GDP C10H12N5O11P2 + glu1_tRNA + 3 H+ + 3 Phosphate + rib_70. tl_term_b1467_1_rib2, no gene assigned.
- RF2_mono + RF3_mono.GDP + Rrf_mono + rib_70_elo2_b1467_1_cplx <-> tl_term_b1467_1_rib_cplx2. tl_term_b1467_1_rib_RF2_1, no gene assigned.
- GTP C10H12N5O14P3 + 2 H2O + tl_term_b1467_1_rib_cplx2 -> EF-G.GDP + EF-Tu.GDP + RF2_mono_inact + RF3_mono.GDP_inact + Rrf_mono_inact + b1467 [aa] + b1467_mRNA_2 + GDP C10H12N5O11P2 + glu1_tRNA + 3 H+ + 3 Phosphate + rib_70. tl_term_b1467_1_rib_RF2_2, no gene assigned.
- 30 RF1_mono + 30 RF3_mono.GDP + 30 Rrf_mono + rib_70_elo2_b1467_30_cplx <-> tl_term_b1467_30_rib_cplx. tl_term_b1467_30_rib1, no gene assigned.
- 30 GTP C10H12N5O14P3 + 60 H2O + tl_term_b1467_30_rib_cplx -> 30 EF-G.GDP + 30 EF-Tu.GDP + 30 RF1_mono_inact + 30 RF3_mono.GDP_inact + 30 Rrf_mono_inact + 30 b1467 [aa] + b1467_mRNA_2 + 30 GDP C10H12N5O11P2 + 30 glu1_tRNA + 90 H+ + 90 Phosphate + 30 rib_70. tl_term_b1467_30_rib2, no gene assigned.
- 30 RF2_mono + 30 RF3_mono.GDP + 30 Rrf_mono + rib_70_elo2_b1467_30_cplx <-> tl_term_b1467_30_rib_cplx2. tl_term_b1467_30_rib_RF2_1, no gene assigned.
- 30 GTP C10H12N5O14P3 + 60 H2O + tl_term_b1467_30_rib_cplx2 -> 30 EF-G.GDP + 30 EF-Tu.GDP + 30 RF2_mono_inact + 30 RF3_mono.GDP_inact + 30 Rrf_mono_inact + 30 b1467 [aa] + b1467_mRNA_2 + 30 GDP C10H12N5O11P2 + 30 glu1_tRNA + 90 H+ + 90 Phosphate + 30 rib_70. tl_term_b1467_30_rib_RF2_2, no gene assigned.
- RF1_mono + RF3_mono.GDP + Rrf_mono + rib_70_elo2_b1468_1_cplx <-> tl_term_b1468_1_rib_cplx. tl_term_b1468_1_rib1, no gene assigned.
- GTP C10H12N5O14P3 + 2 H2O + tl_term_b1468_1_rib_cplx -> EF-G.GDP + EF-Tu.GDP + RF1_mono_inact + RF3_mono.GDP_inact + Rrf_mono_inact + b1468 [aa] + b1468_mRNA_2 + GDP C10H12N5O11P2 + 3 H+ + lys1_tRNA + 3 Phosphate + rib_70. tl_term_b1468_1_rib2, no gene assigned.
- b1468_mRNA_2 -> b1468_mRNA_1 + b1468_min_slack + b1468_max_slack. b1468_CONV2, no gene assigned.
- 36 RF1_mono + 36 RF3_mono.GDP + 36 Rrf_mono + rib_70_elo2_b1468_36_cplx <-> tl_term_b1468_36_rib_cplx. tl_term_b1468_36_rib1, no gene assigned.
- 36 GTP C10H12N5O14P3 + 72 H2O + tl_term_b1468_36_rib_cplx -> 36 EF-G.GDP + 36 EF-Tu.GDP + 36 RF1_mono_inact + 36 RF3_mono.GDP_inact + 36 Rrf_mono_inact + 36 b1468 [aa] + b1468_mRNA_2 + 36 GDP C10H12N5O11P2 + 108 H+ + 36 lys1_tRNA + 108 Phosphate + 36 rib_70. tl_term_b1468_36_rib2, no gene assigned.
- 73 RF1_mono + 73 RF3_mono.GDP + 73 Rrf_mono + rib_70_elo2_b1468_73_cplx <-> tl_term_b1468_73_rib_cplx. tl_term_b1468_73_rib1, no gene assigned.
- 73 GTP C10H12N5O14P3 + 146 H2O + tl_term_b1468_73_rib_cplx -> 73 EF-G.GDP + 73 EF-Tu.GDP + 73 RF1_mono_inact + 73 RF3_mono.GDP_inact + 73 Rrf_mono_inact + 73 b1468 [aa] + b1468_mRNA_2 + 73 GDP C10H12N5O11P2 + 219 H+ + 73 lys1_tRNA + 219 Phosphate + 73 rib_70. tl_term_b1468_73_rib2, no gene assigned.
- 13 RF1_mono + 13 RF3_mono.GDP + 13 Rrf_mono + rib_70_elo2_b1469_13_cplx <-> tl_term_b1469_13_rib_cplx. tl_term_b1469_13_rib1, no gene assigned.
- 13 GTP C10H12N5O14P3 + 26 H2O + tl_term_b1469_13_rib_cplx -> 13 EF-G.GDP + 13 EF-Tu.GDP + 13 RF1_mono_inact + 13 RF3_mono.GDP_inact + 13 Rrf_mono_inact + 13 b1469 [aa] + b1469_mRNA_2 + 13 GDP C10H12N5O11P2 + 39 H+ + 13 lys1_tRNA + 39 Phosphate + 13 rib_70. tl_term_b1469_13_rib2, no gene assigned.
- b1469_mRNA_2 -> b1469_mRNA_1 + b1469_min_slack + b1469_max_slack. b1469_CONV2, no gene assigned.
- 13 RF2_mono + 13 RF3_mono.GDP + 13 Rrf_mono + rib_70_elo2_b1469_13_cplx <-> tl_term_b1469_13_rib_cplx2. tl_term_b1469_13_rib_RF2_1, no gene assigned.
- 13 GTP C10H12N5O14P3 + 26 H2O + tl_term_b1469_13_rib_cplx2 -> 13 EF-G.GDP + 13 EF-Tu.GDP + 13 RF2_mono_inact + 13 RF3_mono.GDP_inact + 13 Rrf_mono_inact + 13 b1469 [aa] + b1469_mRNA_2 + 13 GDP C10H12N5O11P2 + 39 H+ + 13 lys1_tRNA + 39 Phosphate + 13 rib_70. tl_term_b1469_13_rib_RF2_2, no gene assigned.
- RF1_mono + RF3_mono.GDP + Rrf_mono + rib_70_elo2_b1469_1_cplx <-> tl_term_b1469_1_rib_cplx. tl_term_b1469_1_rib1, no gene assigned.
- GTP C10H12N5O14P3 + 2 H2O + tl_term_b1469_1_rib_cplx -> EF-G.GDP + EF-Tu.GDP + RF1_mono_inact + RF3_mono.GDP_inact + Rrf_mono_inact + b1469 [aa] + b1469_mRNA_2 + GDP C10H12N5O11P2 + 3 H+ + lys1_tRNA + 3 Phosphate + rib_70. tl_term_b1469_1_rib2, no gene assigned.